Xylan Metabolism in an organism or community that the file does not name
Subsystem of SRR9220470.asm1 (Gibbons-Lab/2021_microbiome_course_data), a genome-scale metabolic model of an organism or community that the file does not name. It holds 4 reactions and 2 genes.
The model file names no subsystems; reactions are grouped by the subsystem or pathway that their identifiers have in BiGG, VMH, KEGG or MetaCyc, so a group may be only a fragment of its pathway.

1. Alpha-glucuronidase, de-branching xylan
   H2O + Xylan (4 backbone units, 1 glcur side chain) <=> D-Glucuronate + Xylotetraose  (cytosol)
   MetaNetX MNXR100232

2. Exo-xylosidase
   3 H2O + Xylotetraose <=> 4 D-Xylose  (cytosol)
   Genes: k141_13_232 or k141_13_236
   MetaNetX MNXR105258

3. Exo-xylosidase
   2 H2O + Xylotriose <=> 3 D-Xylose  (cytosol)
   Genes: k141_13_232 or k141_13_236
   MetaNetX MNXR105259

4. Exo-xylosidase
   H2O + Xylobiose <=> 2 D-Xylose  (cytosol)
   Genes: k141_13_232 or k141_13_236
   MetaNetX MNXR105260